One subsystem of Path2Models BMID000000141406, a genome-scale metabolic model of Wolbachia pipientis wMel: 27 reactions.
The model assigns no subsystems; reactions are grouped by the KEGG pathway of their KEGG reaction, so a group may be only a fragment of its pathway. Arrows are two-way because the pipeline did not curate directions.

- H(+) + cis,cis-muconate <=> 5-oxo-2,5-dihydro-2-furylacetate in the intracellular. 2,5-Dihydro-5-oxofuran-2-acetate lyase (decyclizing) (EC 5.5.1.1), no gene assigned. KEGG R03959, R06989.
- 5-oxo-2,5-dihydro-2-furylacetate <=> 5-oxo-4,5-dihydro-2-furylacetate in the intracellular. 5-oxo-2,5-dihydrofuran-2-acetate delta3-delat2-isomerase (EC 5.3.3.4), no gene assigned. KEGG R04260, R06990.
- H2O + 5-oxo-4,5-dihydro-2-furylacetate <=> H(+) + 3-oxoadipate in the intracellular. 4-carboxymethylbut-3-en-4-olide enol-lactonohydrolase (EC 3.1.1.24), no gene assigned. KEGG R02991.
- H(+) + 2-(carboxylatomethyl)-5-oxo-2,5-dihydro-2-furoate(2-) <=> CO(2) + 5-oxo-4,5-dihydro-2-furylacetate in the intracellular. 4-Carboxymuconolactone carboxy-lyase (EC 4.1.1.44), no gene assigned. KEGG R03470.
- H(+) + (3E)-2-oxohex-3-enedioate <=> CO(2) + 2-Hydroxy-2,4-pentadienoate in the intracellular. 4-Oxalocrotonate carboxy-lyase (EC 4.1.1.77), no gene assigned. KEGG R02602.
- 2-Hydroxymuconate semialdehyde + H2O <=> H(+) + formate + 2-Hydroxy-2,4-pentadienoate in the intracellular. 2-hydroxymuconate-semialdehyde formylhydrolase (EC 3.7.1.9), no gene assigned. KEGG R02604.
- H2O + 2-Hydroxy-2,4-pentadienoate <=> 4-hydroxy-2-oxopentanoate in the intracellular. R02601 (EC 4.2.1.-, 4.2.1.80), no gene assigned. KEGG R02601.
- pyruvate + acetaldehyde <=> 4-hydroxy-2-oxopentanoate in the intracellular. 4-hydroxy-2-oxopentanoate pyruvate-lyase (acetaldehyde-forming) (EC 4.1.3.39), no gene assigned. KEGG R00750.
- NADH(2-) + CO(2) + catechol <=> (1R,6S)-1,6-dihydroxycyclohexa-2,4-diene-1-carboxylate + NAD(+) in the intracellular. (1R,6S)-1,6-dihydroxycyclohexa-2,4-diene-1-carboxylate:NAD+ oxidoreductase (decarboxylating) (EC 1.3.1.25), no gene assigned. KEGG R00813.
- H(+) + NADH(2-) + benzoate + dioxygen <=> (1R,6S)-1,6-dihydroxycyclohexa-2,4-diene-1-carboxylate + NAD(+) in the intracellular. R05621 (EC 1.14.12.10), no gene assigned. KEGG R05621.
- H(+) + NADH(2-) + 6-oxocyclohex-1-ene-1-carboxyl-CoA <=> 6-hydroxycyclohex-1-ene-1-carbonyl-CoA(4-) + NAD(+) in the intracellular. R05581 (EC 1.1.1.-), no gene assigned. KEGG R05581.
- H(+) + NADH(2-) + acetyl-CoA(4-) <=> CoA + acetaldehyde + NAD(+) in the intracellular. acetaldehyde:NAD+ oxidoreductase (CoA-acetylating) (EC 1.2.1.10), no gene assigned. KEGG R00228.
- 2-Hydroxymuconate semialdehyde + H2O + NAD(+) <=> H(+) + NADH(2-) + (3E)-2-oxohex-3-enedioate in the intracellular. 2-Hydroxymuconate semialdehyde:NAD+ 6-oxidoreductase (EC 1.2.1.-, 1.2.1.32, 1.2.1.85), no gene assigned. KEGG R02762.
- H(+) + NADH(2-) + 3-oxopimeloyl-CoA(5-) <=> 3-hydroxypimeloyl-CoA(5-) + NAD(+) in the intracellular. 3-hydroxypimeloyl-CoA:NAD+ oxidoreductase (EC 1.1.1.259), no gene assigned. KEGG R05305.
- 2 H2O + 6-oxocyclohex-1-ene-1-carboxyl-CoA <=> H(+) + 3-hydroxypimeloyl-CoA(5-) in the intracellular. R05594 (EC 3.7.1.-), no gene assigned. KEGG R05594.
- H(+) + trans-glutaconyl-CoA <=> CO(2) + crotonoyl-CoA(4-) in the intracellular. Glutaconyl-1-CoA carboxy-lyase (EC 1.3.8.6, 4.1.1.70), no gene assigned. KEGG R03028.
- CoA + 3-oxopimeloyl-CoA(5-) <=> acetyl-CoA(4-) + glutaryl-CoA(5-) in the intracellular. R05586 (EC 2.3.1.-), no gene assigned. KEGG R05586.
- diphosphate(3-) + AMP + 4-hydroxybenzoyl-CoA(4-) <=> CoA + 4-hydroxybenzoate + ATP in the intracellular. 4-Hydroxybenzoate:CoA ligase (AMP-forming) (EC 6.2.1.27), no gene assigned. KEGG R01300.
- H2O + 4-hydroxybenzoyl-CoA(4-) <=> H(+) + CoA + 4-hydroxybenzoate in the intracellular. 4-Hydroxybenzoyl-CoA hydrolase (EC 3.1.2.23), no gene assigned. KEGG R01301.
- H2O + 3,4-dihydroxybenzoate + NADP(+) <=> H(+) + 4-hydroxybenzoate + dioxygen + NADPH in the intracellular. 4-hydroxybenzoate,NADPH:oxygen oxidoreductase (3-hydroxylating) (EC 1.14.13.2, 1.14.13.33), no gene assigned. KEGG R01298.
- H(+) + 2-Hydroxymuconate semialdehyde <=> H(+) + catechol + dioxygen in the intracellular. Catechol:oxygen 2,3-oxidoreductase (decyclizing) (EC 1.13.11.2), no gene assigned. KEGG R00816.
- 2 H(+) + cis,cis-muconate <=> catechol + dioxygen in the intracellular. Catechol:oxygen 1,2-oxidoreductase(decyclizing) (EC 1.13.11.1), no gene assigned. KEGG R00817.
- 2 H(+) + 3-carboxy-cis,cis-muconate(3-) <=> 3,4-dihydroxybenzoate + dioxygen in the intracellular. Protocatechuate:oxygen 3,4-oxidoreductase (decyclizing) (EC 1.13.11.3), no gene assigned. KEGG R01631.
- H(+) + 3-carboxy-cis,cis-muconate(3-) <=> 2-(carboxylatomethyl)-5-oxo-2,5-dihydro-2-furoate(2-) in the intracellular. 2-Carboxy-2,5-dihydro-5-oxofuran-2-acetate lyase (decyclizing) (EC 5.5.1.2), no gene assigned. KEGG R03307.
- 2 H(+) + reduced ferredoxin + 4-hydroxybenzoyl-CoA(4-) <=> oxidized ferredoxin + H2O + benzoyl-CoA in the intracellular. benzoyl-CoA:acceptor oxidoreductase (EC 1.3.7.9), no gene assigned. KEGG R05316.
- diphosphate(3-) + AMP + benzoyl-CoA <=> CoA + benzoate + ATP in the intracellular. benzoate:CoA ligase (AMP-forming) (EC 6.2.1.25), no gene assigned. KEGG R01422.
- reduced ferredoxin + 2 H2O + benzoyl-CoA + 2 ATP <=> cyclohexa-1,5-diene-1-carbonyl-CoA(4-) + oxidized ferredoxin + 2 ADP + 2 phosphate in the intracellular. cyclohexa-1,5-diene-1-carbonyl-CoA:ferredoxin oxidoreductase (aromatizing, ATP-forming) (EC 1.3.7.8), no gene assigned. KEGG R02451.

Subsystem: Benzoate degradation